Reactions with no subsystem in an organism or community that the file does not name (part 2 of 2)
Subsystem of FNEF8-bin_29_2 (celawson87/reverseEcology), a genome-scale metabolic model of an organism or community that the file does not name. It holds 303 reactions and 159 genes.

163. 8-methyl-3-oxo-decanoyl-ACP:NADP+ oxidoreductase, EC 1.1.1.0
   NADPH + H+ + 8-methyl-3-oxo-decanoyl-ACP <-> NADP + 8-methyl-3-hydroxy-decanoyl-ACP  (cytosol)
   Genes: FNEF8-bin_29_2_CDS_3432 or FNEF8-bin_29_2_CDS_4104 or FNEF8-bin_29_2_CDS_3155 or FNEF8-bin_29_2_CDS_3320 or FNEF8-bin_29_2_CDS_2978 or FNEF8-bin_29_2_CDS_3209 or FNEF8-bin_29_2_CDS_3253 or FNEF8-bin_29_2_CDS_3160 or FNEF8-bin_29_2_CDS_3256 or FNEF8-bin_29_2_CDS_4150 or FNEF8-bin_29_2_CDS_3561 or FNEF8-bin_29_2_CDS_4068 or FNEF8-bin_29_2_CDS_2623

164. NAD kinase (dTTP), EC 2.7.1.23
   NAD + TTP <-> NADP + H+ + dTDP  (cytosol)
   Genes: FNEF8-bin_29_2_CDS_3954

165. palmitoyl-lipoteichoic acid synthesis (n=24), linked, N-acetylglucosamine substituted, EC 2.7.8.-
   24 UDP-N-acetylglucosamine + Palmitoyllipoteichoic acid (n=24), linked, unsubstituted <-> 24 UDP + Palmitoyllipoteichoic acid (n=24), linked, N-acetyl-D-glucosamine  (cytosol)
   Genes: FNEF8-bin_29_2_CDS_4484

166. methionyl_aminopeptidase
   H2O + gly-pro-L -> Glycine + L-Proline  (cytosol)
   Genes: (FNEF8-bin_29_2_CDS_4290 or FNEF8-bin_29_2_CDS_2757) or (FNEF8-bin_29_2_CDS_3605 or FNEF8-bin_29_2_CDS_4279) or FNEF8-bin_29_2_CDS_2622 or FNEF8-bin_29_2_CDS_4605

167. (S)-2-methylbutanoyl-CoA:oxygen 2,3-oxidoreductase, EC 1.3.99.2
   O2 + 2 2-Methylbutyryl-CoA -> 2 H2O + 2 Tiglyl-CoA  (cytosol)
   Genes: FNEF8-bin_29_2_CDS_4082

168. FACOAL150(anteiso), EC 6.2.1.3
   ATP + CoA + fa4 -> PPi + AMP + fa4coa  (cytosol)
   Genes: FNEF8-bin_29_2_CDS_2949 or FNEF8-bin_29_2_CDS_4016 or FNEF8-bin_29_2_CDS_4030

169. 8-methyl-trans-non-2-enoyl-ACP:NADP+ oxidoreductase (A-specific), EC 1.3.1.0
   NADPH + H+ + 8-methyl-trans-non-2-enoyl-ACP -> NADP + 8-methyl-nonanoyl-ACP  (cytosol)
   Genes: FNEF8-bin_29_2_CDS_4170

170. 8-methyl-nonanoyl-ACP:malonyl-[acyl-carrier-protein] C-acyltransferase (decarboxylating), EC 2.3.1.0
   H+ + Malonyl-acyl-carrierprotein- + 8-methyl-nonanoyl-ACP -> CO2 + ACP + 10-methyl-3-oxo-undecanoyl-ACP  (cytosol)
   Genes: FNEF8-bin_29_2_CDS_4375 and (FNEF8-bin_29_2_CDS_4373 or FNEF8-bin_29_2_CDS_3784)

171. 10-methyl-3-oxo-undecanoyl-ACP:NADP+ oxidoreductase, EC 1.1.1.0
   NADPH + H+ + 10-methyl-3-oxo-undecanoyl-ACP <-> NADP + 10-methyl-3-hydroxy-undecanoyl-ACP  (cytosol)
   Genes: FNEF8-bin_29_2_CDS_3432 or FNEF8-bin_29_2_CDS_4104 or FNEF8-bin_29_2_CDS_3155 or FNEF8-bin_29_2_CDS_3320 or FNEF8-bin_29_2_CDS_2978 or FNEF8-bin_29_2_CDS_3209 or FNEF8-bin_29_2_CDS_3253 or FNEF8-bin_29_2_CDS_3160 or FNEF8-bin_29_2_CDS_3256 or FNEF8-bin_29_2_CDS_4150 or FNEF8-bin_29_2_CDS_4068 or FNEF8-bin_29_2_CDS_3561 or FNEF8-bin_29_2_CDS_2623

172. 1-tetradecanoyl-sn-glycerol 3-phosphate O-acyltransferase (n-C12:0), EC 2.3.1.51
   H+ + Dodecanoyl-ACP + 1-dodecanoyl-sn-glycerol 3-phosphate -> ACP + 1,2-didodecanoyl-sn-glycerol 3-phosphate  (cytosol)
   Genes: FNEF8-bin_29_2_CDS_4777

173. CDP-diacylglycerol synthetase (n-C12:0), EC 2.7.7.41
   CTP + 1,2-didodecanoyl-sn-glycerol 3-phosphate <-> PPi + H+ + CDP-1,2-didodecanoylglycerol  (cytosol)
   Genes: FNEF8-bin_29_2_CDS_3411

174. lactate_oxidation, EC 1.1.2.3
   L-Lactate + Ubiquinone-8 -> Pyruvate + Ubiquinol-8  (cytosol)
   Genes: FNEF8-bin_29_2_CDS_4564 or FNEF8-bin_29_2_CDS_4090

175. 2-Acetolactate pyruvate-lyase (carboxylating), EC 2.2.1.6
   TPP + ALCTT <-> Pyruvate + 2-Hydroxyethyl-ThPP  (cytosol)
   Genes: FNEF8-bin_29_2_CDS_3702 and FNEF8-bin_29_2_CDS_3701

176. (S)-2-Aceto-2-hydroxybutanoate pyruvate-lyase (carboxylating), EC 2.2.1.6
   2-Oxobutyrate + 2-Hydroxyethyl-ThPP <-> TPP + 2-Aceto-2-hydroxybutanoate  (cytosol)
   Genes: FNEF8-bin_29_2_CDS_3701 and FNEF8-bin_29_2_CDS_3702

177. 10-methyl-trans-dodec-2-enoyl-ACP:NADP+ oxidoreductase (A-specific), EC 1.3.1.0
   NADPH + H+ + 10-methyl-trans-dodec-2-enoyl-ACP -> NADP + 10-methyl-dodecanoyl-ACP  (cytosol)
   Genes: FNEF8-bin_29_2_CDS_4170

178. 10-methyl-dodecanoyl-ACP:malonyl-[acyl-carrier-protein] C-acyltransferase (decarboxylating), EC 2.3.1.0
   H+ + Malonyl-acyl-carrierprotein- + 10-methyl-dodecanoyl-ACP -> CO2 + ACP + 12-methyl-3-oxo-tetra-decanoyl-ACP  (cytosol)
   Genes: FNEF8-bin_29_2_CDS_4375 and (FNEF8-bin_29_2_CDS_3784 or FNEF8-bin_29_2_CDS_4373)

179. 12-methyl-3-oxo-tetra-decanoyl-ACP:NADP+ oxidoreductase, EC 1.1.1.0
   NADPH + H+ + 12-methyl-3-oxo-tetra-decanoyl-ACP <-> NADP + 12-methyl-3-hydroxy-tetra-decanoyl-ACP  (cytosol)
   Genes: FNEF8-bin_29_2_CDS_2978 or FNEF8-bin_29_2_CDS_3209 or FNEF8-bin_29_2_CDS_4104 or FNEF8-bin_29_2_CDS_3155 or FNEF8-bin_29_2_CDS_3320 or FNEF8-bin_29_2_CDS_3432 or FNEF8-bin_29_2_CDS_2623 or FNEF8-bin_29_2_CDS_4068 or FNEF8-bin_29_2_CDS_3561 or FNEF8-bin_29_2_CDS_4150 or FNEF8-bin_29_2_CDS_3256 or FNEF8-bin_29_2_CDS_3160 or FNEF8-bin_29_2_CDS_3253

180. 6-methyl-trans-hept-2-enoyl-ACP:NADP+ oxidoreductase (A-specific), EC 1.3.1.0
   NADPH + H+ + 6-methyl-trans-hept-2-enoyl-ACP -> NADP + 6-methyl-heptanoyl-ACP  (cytosol)
   Genes: FNEF8-bin_29_2_CDS_4170

181. 6-methyl-heptanoyl-ACP:malonyl-[acyl-carrier-protein] C-acyltransferase (decarboxylating), EC 2.3.1.0
   H+ + Malonyl-acyl-carrierprotein- + 6-methyl-heptanoyl-ACP -> CO2 + ACP + 8-methyl-3-oxo-nonanoyl-ACP  (cytosol)
   Genes: FNEF8-bin_29_2_CDS_4375 and (FNEF8-bin_29_2_CDS_4373 or FNEF8-bin_29_2_CDS_3784)

182. 8-methyl-3-oxo-nonanoyl-ACP:NADP+ oxidoreductase, EC 1.1.1.0
   NADPH + H+ + 8-methyl-3-oxo-nonanoyl-ACP <-> NADP + 8-methyl-3-hydroxy-nonanoyl-ACP  (cytosol)
   Genes: FNEF8-bin_29_2_CDS_2623 or FNEF8-bin_29_2_CDS_4068 or FNEF8-bin_29_2_CDS_3561 or FNEF8-bin_29_2_CDS_4150 or FNEF8-bin_29_2_CDS_3256 or FNEF8-bin_29_2_CDS_3160 or FNEF8-bin_29_2_CDS_3253 or FNEF8-bin_29_2_CDS_3209 or FNEF8-bin_29_2_CDS_2978 or FNEF8-bin_29_2_CDS_4104 or FNEF8-bin_29_2_CDS_3155 or FNEF8-bin_29_2_CDS_3320 or FNEF8-bin_29_2_CDS_3432

183. anteisopentadecanoyl-lipoteichoic acid synthesis (n=24), linked, N-acetylglucosamine substituted, EC 2.7.8.-
   24 UDP-N-acetylglucosamine + Anteisopentadecanoyllipoteichoic acid (n=24), linked, unsubstituted <-> 24 UDP + Anteisopentadecanoyllipoteichoic acid (n=24), linked, N-acetyl-D-glucosamine  (cytosol)
   Genes: FNEF8-bin_29_2_CDS_4484

184. Biuret amidohydrolase, EC 3.5.1.84
   H2O + H+ + Biuret <-> CO2 + NH3 + Urea  (cytosol)
   Genes: FNEF8-bin_29_2_CDS_4394

185. NCAIR synthetase and NCAIR mutase
   ATP + H2CO3 + AIR -> ADP + Phosphate + H+ + 5'-Phosphoribosyl-4-carboxy-5-aminoimidazole  (cytosol)
   Genes: FNEF8-bin_29_2_CDS_3814 and FNEF8-bin_29_2_CDS_3815

186. N-Methyl-2-oxoglutaramate methylamidohydrolase, EC 3.5.1.36
   H2O + N-Methyl-2-oxoglutaramate <-> 2-Oxoglutarate + Methanamine  (cytosol)
   Genes: FNEF8-bin_29_2_CDS_4510 or FNEF8-bin_29_2_CDS_2841

187. Undecaprenyl-diphospho-N-acetylmuramoyl-(N-acetylglucosamine)-, EC 6.3.1.2
   ATP + NH3 + Undecaprenyl-diphospho-N-acetylmuramoyl-(N-acetylglucosamine)-L-alanyl-D-glutamyl-L-lysyl-D-alanyl-D-alanine -> ADP + Phosphate + H+ + Undecaprenyl-diphospho-N-acetylmuramoyl-(N-acetylglucosamine)-L-alanyl-D-glutaminyl-L-lysyl-D-alanyl-D-alanine  (cytosol)
   Genes: FNEF8-bin_29_2_CDS_3255 or FNEF8-bin_29_2_CDS_4287 or FNEF8-bin_29_2_CDS_4285

188. myo Inositol 1 phosphate synthase
   Inositol 1-phosphate <-> D-glucose-6-phosphate  (cytosol)
   Genes: FNEF8-bin_29_2_CDS_3037

189. guanylate kinase (GMP:dATP)
   H+ + dATP + GMP <-> GDP + dADP  (cytosol)
   Genes: FNEF8-bin_29_2_CDS_4204

190. rxn03282, EC 1.1.1.1
   NAD + 5beta-Cholestane-3alpha,7alpha,26-triol <-> NADH + H+ + 3alpha,7alpha-Dihydroxy-5beta-cholestan-26-al  (cytosol)
   Genes: FNEF8-bin_29_2_CDS_3729 or FNEF8-bin_29_2_CDS_4067 or FNEF8-bin_29_2_CDS_4117 or FNEF8-bin_29_2_CDS_4078

191. 3-Phospho-D-erythronate hydro-lyase, EC 4.2.1.11
   3-Phospho-D-erythronate <-> H2O + Phosphoenol-4-deoxy-3-tetrulosonate  (cytosol)
   Genes: FNEF8-bin_29_2_CDS_3298

192. 1-hexadecanoyl-sn-glycerol 3-phosphate O-acyltransferase (n-C16:0), EC 2.3.1.51
   Palmitoyl-ACP + 1-hexadecanoyl-sn-glycerol 3-phosphate -> ACP + 1,2-dihexadecanoyl-sn-glycerol 3-phosphate  (cytosol)
   Genes: FNEF8-bin_29_2_CDS_4777

193. CDP-diacylglycerol synthetase (n-C16:0), EC 2.7.7.41
   CTP + 1,2-dihexadecanoyl-sn-glycerol 3-phosphate <-> PPi + H+ + CDP-1,2-dihexadecanoylglycerol  (cytosol)
   Genes: FNEF8-bin_29_2_CDS_3411

194. threo-3-hydroxy-L-aspartate ammonia-lyase, EC 4.3.1.16
   L-threo-3-Hydroxyaspartate <-> NH3 + Oxaloacetate  (cytosol)
   Genes: FNEF8-bin_29_2_CDS_3250

195. Lysophospholipase L1 (2-acylglycerophosphotidate, n-C14:1) (periplasm), EC 3.1.1.5
   H2O + 1-tetradec-7-enoyl-sn-glycerol 3-phosphate -> 2 H+ + Glycerol-3-phosphate + tetradecenoate  (cytosol)
   Genes: FNEF8-bin_29_2_CDS_3193

196. Ferrocytochrome-c:oxygen oxidoreductase, EC 1.7.2.1, 1.9.3.1
   O2 + 4 H+ + 4 Cytochrome c2+ <-> 2 H2O + 4 Cytochrome c3+  (cytosol)
   Genes: FNEF8-bin_29_2_CDS_4175

197. aldehyde dehydrogenase (aminoacetaldehyde, NAD)
   H2O + NAD + Aminoacetaldehyde -> NADH + Glycine + 2 H+  (cytosol)
   Genes: FNEF8-bin_29_2_CDS_3452 or FNEF8-bin_29_2_CDS_4106 or FNEF8-bin_29_2_CDS_4113 or FNEF8-bin_29_2_CDS_4422 or FNEF8-bin_29_2_CDS_4118 or FNEF8-bin_29_2_CDS_4423 or FNEF8-bin_29_2_CDS_4148 or FNEF8-bin_29_2_CDS_4380

198. aminopeptidase, EC 3.4.13.18
   H2O + Ala-Leu -> L-Alanine + L-Leucine  (cytosol)
   Genes: (FNEF8-bin_29_2_CDS_2757 or FNEF8-bin_29_2_CDS_4290) or (FNEF8-bin_29_2_CDS_3605 or FNEF8-bin_29_2_CDS_4279) or FNEF8-bin_29_2_CDS_2622 or FNEF8-bin_29_2_CDS_4605

199. 3',5'-Cyclic-nucleotide 5'-nucleotidohydrolase, EC 3.1.4.17
   H2O + 3',5'-Cyclic nucleotide <-> Nucleoside 5'-phosphate  (cytosol)
   Genes: FNEF8-bin_29_2_CDS_4709 or FNEF8-bin_29_2_CDS_4419

200. Secondary_alcohol:NAD+ oxidoreductase, EC 1.1.1.1
   NAD + Secondary alcohol <-> NADH + H+ + Ketone  (cytosol)
   Genes: FNEF8-bin_29_2_CDS_4078 or FNEF8-bin_29_2_CDS_4117 or FNEF8-bin_29_2_CDS_3729 or FNEF8-bin_29_2_CDS_4067

201. FACOAL170(anteiso), EC 6.2.1.3
   ATP + CoA + fa12 -> PPi + AMP + fa12coa  (cytosol)
   Genes: FNEF8-bin_29_2_CDS_4030 or FNEF8-bin_29_2_CDS_4016 or FNEF8-bin_29_2_CDS_2949

202. aldehyde dehydrogenase (glyoxylate, NAD)
   H2O + NAD + Glyoxalate <-> NADH + 2 H+ + Oxalate  (cytosol)
   Genes: FNEF8-bin_29_2_CDS_4106 or FNEF8-bin_29_2_CDS_4113 or FNEF8-bin_29_2_CDS_4422 or FNEF8-bin_29_2_CDS_3452 or FNEF8-bin_29_2_CDS_4423 or FNEF8-bin_29_2_CDS_4148 or FNEF8-bin_29_2_CDS_4380 or FNEF8-bin_29_2_CDS_4118

203. Octodecanoyl-ACP:NADP+ oxidoreductase (A-specific), EC 1.3.1.0
   NADPH + H+ + trans-Octodec-2-enoyl-ACP -> NADP + Octodecanoyl-ACP  (cytosol)
   Genes: FNEF8-bin_29_2_CDS_4170

204. 1-tetradec-7-enoyl-sn-glycerol 3-phosphate O-acyltransferase (n-C14:1), EC 2.3.1.51
   Tetradecenoyl-ACP + 1-tetradec-7-enoyl-sn-glycerol 3-phosphate -> ACP + 1,2-ditetradec-7-enoyl-sn-glycerol 3-phosphate  (cytosol)
   Genes: FNEF8-bin_29_2_CDS_4777

205. CDP-diacylglycerol synthetase (n-C14:1), EC 2.7.7.41
   CTP + 1,2-ditetradec-7-enoyl-sn-glycerol 3-phosphate <-> PPi + H+ + CDP-1,2-ditetradec-7-enoylglycerol  (cytosol)
   Genes: FNEF8-bin_29_2_CDS_3411

206. Lysophospholipase L2 (2-acylglycerophosphoglycerol, n-C14:1), EC 3.1.1.5
   H2O + 2-Acyl-sn-glycero-3-phosphoglycerol tetradec-7-enoyl -> H+ + Glycerophosphoglycerol + tetradecenoate  (cytosol)
   Genes: FNEF8-bin_29_2_CDS_3193

207. 4-methyl-trans-pent-2-enoyl-ACP:NADP+ oxidoreductase (A-specific), EC 1.3.1.0
   NADPH + H+ + 4-methyl-trans-pent-2-enoyl-ACP -> NADP + 4-methyl-pentanoyl-ACP  (cytosol)
   Genes: FNEF8-bin_29_2_CDS_4170

208. 4-methyl-pentanoyl-ACP:malonyl-[acyl-carrier-protein] C-acyltransferase (decarboxylating), EC 2.3.1.0
   H+ + Malonyl-acyl-carrierprotein- + 4-methyl-pentanoyl-ACP -> CO2 + ACP + 6-methyl-3-oxo-heptanoyl-ACP  (cytosol)
   Genes: FNEF8-bin_29_2_CDS_4375 and (FNEF8-bin_29_2_CDS_4373 or FNEF8-bin_29_2_CDS_3784)

209. 6-methyl-3-oxo-heptanoyl-ACP:NADP+ oxidoreductase, EC 1.1.1.0
   NADPH + H+ + 6-methyl-3-oxo-heptanoyl-ACP <-> NADP + 6-methyl-3-hydroxy-heptanoyl-ACP  (cytosol)
   Genes: FNEF8-bin_29_2_CDS_3432 or FNEF8-bin_29_2_CDS_4104 or FNEF8-bin_29_2_CDS_3155 or FNEF8-bin_29_2_CDS_3320 or FNEF8-bin_29_2_CDS_2978 or FNEF8-bin_29_2_CDS_3209 or FNEF8-bin_29_2_CDS_3253 or FNEF8-bin_29_2_CDS_3160 or FNEF8-bin_29_2_CDS_3256 or FNEF8-bin_29_2_CDS_4150 or FNEF8-bin_29_2_CDS_3561 or FNEF8-bin_29_2_CDS_4068 or FNEF8-bin_29_2_CDS_2623

210. 12-methyl-trans-tridec-2-enoyl-ACP:NADP+ oxidoreductase (A-specific), EC 1.3.1.0
   NADPH + H+ + 12-methyl-trans-tridec-2-enoyl-ACP -> NADP + 12-methyl-tridecanoyl-ACP  (cytosol)
   Genes: FNEF8-bin_29_2_CDS_4170

211. 12-methyl-tridecanoyl-ACP:malonyl-[acyl-carrier-protein] C-acyltransferase (decarboxylating), EC 2.3.1.0
   H+ + Malonyl-acyl-carrierprotein- + 12-methyl-tridecanoyl-ACP -> CO2 + ACP + 14-methyl-3-oxo-pentadecanoyl-ACP  (cytosol)
   Genes: (FNEF8-bin_29_2_CDS_3784 or FNEF8-bin_29_2_CDS_4373) and FNEF8-bin_29_2_CDS_4375

212. 14-methyl-3-oxo-pentadecanoyl-ACP:NADP+ oxidoreductase, EC 1.1.1.0
   NADPH + H+ + 14-methyl-3-oxo-pentadecanoyl-ACP <-> NADP + 14-methyl-3-hydroxy-pentadecanoyl-ACP  (cytosol)
   Genes: FNEF8-bin_29_2_CDS_3256 or FNEF8-bin_29_2_CDS_3160 or FNEF8-bin_29_2_CDS_3253 or FNEF8-bin_29_2_CDS_2623 or FNEF8-bin_29_2_CDS_4068 or FNEF8-bin_29_2_CDS_3561 or FNEF8-bin_29_2_CDS_4150 or FNEF8-bin_29_2_CDS_3432 or FNEF8-bin_29_2_CDS_2978 or FNEF8-bin_29_2_CDS_3209 or FNEF8-bin_29_2_CDS_4104 or FNEF8-bin_29_2_CDS_3155 or FNEF8-bin_29_2_CDS_3320

213. 5-methyl-trans-hex-2-enoyl-ACP:NADP+ oxidoreductase (A-specific), EC 1.3.1.0
   NADPH + H+ + 5-methyl-trans-hex-2-enoyl-ACP -> NADP + 5-methyl-hexanoyl-ACP  (cytosol)
   Genes: FNEF8-bin_29_2_CDS_4170

214. 5-methyl-hexanoyl-ACP:malonyl-[acyl-carrier-protein] C-acyltransferase (decarboxylating), EC 2.3.1.0
   H+ + Malonyl-acyl-carrierprotein- + 5-methyl-hexanoyl-ACP -> CO2 + ACP + 7-methyl-3-oxo-octanoyl-ACP  (cytosol)
   Genes: (FNEF8-bin_29_2_CDS_4373 or FNEF8-bin_29_2_CDS_3784) and FNEF8-bin_29_2_CDS_4375

215. 7-methyl-3-oxo-octanoyl-ACP:NADP+ oxidoreductase, EC 1.1.1.0
   NADPH + H+ + 7-methyl-3-oxo-octanoyl-ACP <-> NADP + 7-methyl-3-hydroxy-octanoyl-ACP  (cytosol)
   Genes: FNEF8-bin_29_2_CDS_2978 or FNEF8-bin_29_2_CDS_3209 or FNEF8-bin_29_2_CDS_3155 or FNEF8-bin_29_2_CDS_4104 or FNEF8-bin_29_2_CDS_3320 or FNEF8-bin_29_2_CDS_3432 or FNEF8-bin_29_2_CDS_2623 or FNEF8-bin_29_2_CDS_4068 or FNEF8-bin_29_2_CDS_3561 or FNEF8-bin_29_2_CDS_4150 or FNEF8-bin_29_2_CDS_3256 or FNEF8-bin_29_2_CDS_3160 or FNEF8-bin_29_2_CDS_3253

216. UDPglucosamine 4-epimerase, EC 5.1.3.16
   UDP-glucosamine <-> UDP-galactosamine  (cytosol)
   Genes: FNEF8-bin_29_2_CDS_3805 or FNEF8-bin_29_2_CDS_3766

217. L-lysine:oxygen 6-oxidoreductase (deaminating), EC 1.4.3.20
   H2O + O2 + L-Lysine <-> NH3 + H2O2 + 2-Aminoadipate 6-semialdehyde  (cytosol)
   Genes: FNEF8-bin_29_2_CDS_3914

218. 1-octadec-7-enoyl-sn-glycerol 3-phosphate O-acyltransferase (n-C18:1), EC 2.3.1.51
   Octadecenoyl-ACP + 1-octadec-11-enoyl-sn-glycerol 3-phosphate -> ACP + 1,2-dioctadec-11-enoyl-sn-glycerol 3-phosphate  (cytosol)
   Genes: FNEF8-bin_29_2_CDS_4777

219. CDP-diacylglycerol synthetase (n-C18:1), EC 2.7.7.41
   CTP + 1,2-dioctadec-11-enoyl-sn-glycerol 3-phosphate <-> PPi + H+ + CDP-1,2-dioctadec-11-enoylglycerol  (cytosol)
   Genes: FNEF8-bin_29_2_CDS_3411

220. 12-methyl-trans-tetra-dec-2-enoyl-ACP:NADP+ oxidoreductase (A-specific), EC 1.3.1.0
   NADPH + H+ + 12-methyl-trans-tetra-dec-2-enoyl-ACP -> NADP + 12-methyl-tetra-decanoyl-ACP  (cytosol)
   Genes: FNEF8-bin_29_2_CDS_4170

221. 12-methyl-tetra-decanoyl-ACP:malonyl-[acyl-carrier-protein] C-acyltransferase (decarboxylating), EC 2.3.1.0
   H+ + Malonyl-acyl-carrierprotein- + 12-methyl-tetra-decanoyl-ACP -> CO2 + ACP + 14-methyl-3-oxo-hexa-decanoyl-ACP  (cytosol)
   Genes: FNEF8-bin_29_2_CDS_4375 and (FNEF8-bin_29_2_CDS_4373 or FNEF8-bin_29_2_CDS_3784)

222. 14-methyl-3-oxo-hexa-decanoyl-ACP:NADP+ oxidoreductase, EC 1.1.1.0
   NADPH + H+ + 14-methyl-3-oxo-hexa-decanoyl-ACP <-> NADP + 14-methyl-3-hydroxy-hexa-decanoyl-ACP  (cytosol)
   Genes: FNEF8-bin_29_2_CDS_4104 or FNEF8-bin_29_2_CDS_3155 or FNEF8-bin_29_2_CDS_3320 or FNEF8-bin_29_2_CDS_3209 or FNEF8-bin_29_2_CDS_2978 or FNEF8-bin_29_2_CDS_3432 or FNEF8-bin_29_2_CDS_4150 or FNEF8-bin_29_2_CDS_4068 or FNEF8-bin_29_2_CDS_3561 or FNEF8-bin_29_2_CDS_2623 or FNEF8-bin_29_2_CDS_3253 or FNEF8-bin_29_2_CDS_3160 or FNEF8-bin_29_2_CDS_3256

223. 2-Acetolactate methylmutase, EC 5.4.99.3
   ALCTT <-> 2-Oxo-3-hydroxyisovalerate  (cytosol)
   Genes: FNEF8-bin_29_2_CDS_3700

224. ATP:erythritol 4-phosphotransferase, EC 2.7.1.27
   ATP + Phycite <-> ADP + D-Erythritol 4-phosphate  (cytosol)
   Genes: FNEF8-bin_29_2_CDS_3855 or FNEF8-bin_29_2_CDS_3211

225. 3-Oxooctodecanoyl-ACP:malonyl-[acyl-carrier-protein] C-acyltransferase (decarboxylating), EC 2.3.1.0
   H+ + hexadecanoyl-acp + Malonyl-acyl-carrierprotein- -> CO2 + ACP + 3-Oxooctodecanoyl-ACP  (cytosol)
   Genes: FNEF8-bin_29_2_CDS_4375 and (FNEF8-bin_29_2_CDS_3784 or FNEF8-bin_29_2_CDS_4373)

226. 3-Hydroxyoctodecanoyl-ACP:NADP+ oxidoreductase, EC 1.1.1.0
   NADPH + H+ + 3-Oxooctodecanoyl-ACP <-> NADP + 3-Hydroxyoctodecanoyl-ACP  (cytosol)
   Genes: FNEF8-bin_29_2_CDS_3256 or FNEF8-bin_29_2_CDS_3253 or FNEF8-bin_29_2_CDS_3160 or FNEF8-bin_29_2_CDS_2623 or FNEF8-bin_29_2_CDS_4150 or FNEF8-bin_29_2_CDS_3561 or FNEF8-bin_29_2_CDS_4068 or FNEF8-bin_29_2_CDS_3432 or FNEF8-bin_29_2_CDS_2978 or FNEF8-bin_29_2_CDS_3209 or FNEF8-bin_29_2_CDS_4104 or FNEF8-bin_29_2_CDS_3155 or FNEF8-bin_29_2_CDS_3320

227. isopentadecanoyl-lipoteichoic acid synthesis (n=24), linked, N-acetylglucosamine substituted, EC 2.7.8.-
   24 UDP-N-acetylglucosamine + Isopentadecanoyllipoteichoic acid (n=24), linked, unsubstituted <-> 24 UDP + Isopentadecanoyllipoteichoic acid (n=24), linked, N-acetyl-D-glucosamine  (cytosol)
   Genes: FNEF8-bin_29_2_CDS_4484

228. Lysophospholipase L2 (2-acylglycerophosphoethanolamine, n-C14:1), EC 3.1.1.5
   H2O + 2-Acyl-sn-glycero-3-phosphoethanolamine tetradec-7-enoyl -> H+ + Glycerophosphoethanolamine + tetradecenoate  (cytosol)
   Genes: FNEF8-bin_29_2_CDS_3193

229. NAD+:peptide-diphthamide N-(ADP-D-ribosyl)transferase, EC 2.4.2.36
   NAD + Diphthamide <-> H+ + Nicotinamide + EF-2 N-(ADP-D-ribosyl)diphthamide  (cytosol)
   Genes: FNEF8-bin_29_2_CDS_3836

230. cyclic-imide amidohydrolase (decyclicizing), EC 3.5.2.16
   H2O + Maleimide <-> H+ + Maleamate  (cytosol)
   Genes: FNEF8-bin_29_2_CDS_4749

231. ATP:protein-L-histidine N(pi)-phosphotransferase, EC 2.7.13.1
   ATP + Protein histidine <-> ADP + H+ + Protein N-pros-phosphohistidine  (cytosol)
   Genes: FNEF8-bin_29_2_CDS_3895

232. 4-methyl-trans-hex-2-enoyl-ACP:NADP+ oxidoreductase (A-specific), EC 1.3.1.0
   NADPH + H+ + 4-methyl-trans-hex-2-enoyl-ACP -> NADP + 4-methyl-hexanoyl-ACP  (cytosol)
   Genes: FNEF8-bin_29_2_CDS_4170

233. 4-methyl-hexanoyl-ACP:malonyl-[acyl-carrier-protein] C-acyltransferase (decarboxylating), EC 2.3.1.0
   H+ + Malonyl-acyl-carrierprotein- + 4-methyl-hexanoyl-ACP -> CO2 + ACP + 6-methyl-3-oxo-octanoyl-ACP  (cytosol)
   Genes: FNEF8-bin_29_2_CDS_4375 and (FNEF8-bin_29_2_CDS_3784 or FNEF8-bin_29_2_CDS_4373)

234. 6-methyl-3-oxo-octanoyl-ACP:NADP+ oxidoreductase, EC 1.1.1.0
   NADPH + H+ + 6-methyl-3-oxo-octanoyl-ACP <-> NADP + 6-methyl-3-hydroxy-octanoyl-ACP  (cytosol)
   Genes: FNEF8-bin_29_2_CDS_2623 or FNEF8-bin_29_2_CDS_4068 or FNEF8-bin_29_2_CDS_3561 or FNEF8-bin_29_2_CDS_4150 or FNEF8-bin_29_2_CDS_3256 or FNEF8-bin_29_2_CDS_3160 or FNEF8-bin_29_2_CDS_3253 or FNEF8-bin_29_2_CDS_3209 or FNEF8-bin_29_2_CDS_2978 or FNEF8-bin_29_2_CDS_3155 or FNEF8-bin_29_2_CDS_4104 or FNEF8-bin_29_2_CDS_3320 or FNEF8-bin_29_2_CDS_3432

235. isoheptadecanoyl-lipoteichoic acid synthesis (n=24), linked, N-acetylglucosamine substituted, EC 2.7.8.-
   24 UDP-N-acetylglucosamine + Isoheptadecanoyllipoteichoic acid (n=24), linked, unsubstituted <-> 24 UDP + Isoheptadecanoyllipoteichoic acid (n=24), linked, N-acetyl-D-glucosamine  (cytosol)
   Genes: FNEF8-bin_29_2_CDS_4484

236. L-Serine hydro-lyase (adding homocysteine), EC 4.2.1.22
   L-Serine + Selenohomocysteine <-> H2O + Selenocystathionine  (cytosol)
   Genes: FNEF8-bin_29_2_CDS_3355

237. FACOAL140(ISO), EC 6.2.1.3
   ATP + CoA + fa1 -> PPi + AMP + fa1coa  (cytosol)
   Genes: FNEF8-bin_29_2_CDS_2949 or FNEF8-bin_29_2_CDS_4030 or FNEF8-bin_29_2_CDS_4016

238. 1-octadecanoyl-sn-glycerol 3-phosphate O-acyltransferase (n-C18:0), EC 2.3.1.51
   H+ + Octadecanoyl-ACP + 1-octadecanoyl-sn-glycerol 3-phosphate -> ACP + 1,2-dioctadecanoyl-sn-glycerol 3-phosphate  (cytosol)
   Genes: FNEF8-bin_29_2_CDS_4777

239. 1-hexadec-7-enoyl-sn-glycerol 3-phosphate O-acyltransferase (n-C16:1), EC 2.3.1.51
   Hexadecenoyl-ACP + 1-hexadec-9-enoyl-sn-glycerol 3-phosphate -> ACP + 1,2-dihexadec-9-enoyl-sn-glycerol 3-phosphate  (cytosol)
   Genes: FNEF8-bin_29_2_CDS_4777

240. CDP-diacylglycerol synthetase (n-C16:1), EC 2.7.7.41
   CTP + 1,2-dihexadec-9-enoyl-sn-glycerol 3-phosphate <-> PPi + H+ + CDP-1,2-dihexadec-9-enoylglycerol  (cytosol)
   Genes: FNEF8-bin_29_2_CDS_3411

241. 8-methyl-trans-dec-2-enoyl-ACP:NADP+ oxidoreductase (A-specific), EC 1.3.1.0
   NADPH + H+ + 8-methyl-trans-dec-2-enoyl-ACP -> NADP + 8-methyl-decanoyl-ACP  (cytosol)
   Genes: FNEF8-bin_29_2_CDS_4170

242. 8-methyl-decanoyl-ACP:malonyl-[acyl-carrier-protein] C-acyltransferase (decarboxylating), EC 2.3.1.0
   H+ + Malonyl-acyl-carrierprotein- + 8-methyl-decanoyl-ACP -> CO2 + ACP + 10-methyl-3-oxo-dodecanoyl-ACP  (cytosol)
   Genes: (FNEF8-bin_29_2_CDS_3784 or FNEF8-bin_29_2_CDS_4373) and FNEF8-bin_29_2_CDS_4375

243. 10-methyl-3-oxo-dodecanoyl-ACP:NADP+ oxidoreductase, EC 1.1.1.0
   NADPH + H+ + 10-methyl-3-oxo-dodecanoyl-ACP <-> NADP + 10-methyl-3-hydroxy-dodecanoyl-ACP  (cytosol)
   Genes: FNEF8-bin_29_2_CDS_3253 or FNEF8-bin_29_2_CDS_3160 or FNEF8-bin_29_2_CDS_3256 or FNEF8-bin_29_2_CDS_4150 or FNEF8-bin_29_2_CDS_3561 or FNEF8-bin_29_2_CDS_4068 or FNEF8-bin_29_2_CDS_2623 or FNEF8-bin_29_2_CDS_3432 or FNEF8-bin_29_2_CDS_3155 or FNEF8-bin_29_2_CDS_4104 or FNEF8-bin_29_2_CDS_3320 or FNEF8-bin_29_2_CDS_3209 or FNEF8-bin_29_2_CDS_2978

244. PPTT, EC 2.5.1.-, 2.5.1.33
   Isopentenyldiphosphate + pendp -> PPi + H+ + all-trans-Hexaprenyl diphosphate  (cytosol)
   Genes: FNEF8-bin_29_2_CDS_3309

245. trans-hexaprenyltranstransferase, EC 2.5.1.-, 2.5.1.30
   Isopentenyldiphosphate + all-trans-Hexaprenyl diphosphate -> PPi + H+ + all-trans-Heptaprenyl diphosphate  (cytosol)
   Genes: FNEF8-bin_29_2_CDS_3309

246. rxn12008, EC 2.5.1.-
   Isopentenyldiphosphate + all-trans-Heptaprenyl diphosphate -> PPi + H+ + Farnesylfarnesylgeraniol  (cytosol)
   Genes: FNEF8-bin_29_2_CDS_3309

247. E octaprenyl diphosphate isopentenyl diphosphate octaprenyltranstransferase, EC 2.5.1.-, 2.5.1.84, 2.5.1.85
   Isopentenyldiphosphate + Farnesylfarnesylgeraniol -> PPi + H+ + Solanesyl diphosphate  (cytosol)
   Genes: FNEF8-bin_29_2_CDS_3309

248. 14-methyl-trans-hexa-dec-2-enoyl-ACP:NADP+ oxidoreductase (A-specific), EC 1.3.1.0
   NADPH + H+ + 14-methyl-trans-hexa-dec-2-enoyl-ACP -> NADP + 14-methyl-hexa-decanoyl-ACP  (cytosol)
   Genes: FNEF8-bin_29_2_CDS_4170

249. [Protein]-L-serine epimerase, EC 5.1.1.16
   Protein serine <-> [Protein]-D-serine  (cytosol)
   Genes: FNEF8-bin_29_2_CDS_4567

250. FACOAL170(ISO), EC 6.2.1.3
   ATP + CoA + fa11 -> PPi + AMP + fa11coa  (cytosol)
   Genes: FNEF8-bin_29_2_CDS_2949 or FNEF8-bin_29_2_CDS_4016 or FNEF8-bin_29_2_CDS_4030

251. cyclic 2,3-diphosphoglycerate synthase, EC 4.6.1.-
   ATP + DPG <-> ADP + Phosphate + H+ + cDPG  (cytosol)
   Genes: FNEF8-bin_29_2_CDS_165

252. 4-Aminobenzoate carboxy-lyase, EC 4.1.1.24
   H+ + ABEE <-> CO2 + Aniline  (cytosol)
   Genes: FNEF8-bin_29_2_CDS_4153

253. 2-Aminobenzoate carboxy-lyase, EC 4.1.1.24
   H+ + Anthranilate <-> CO2 + Aniline  (cytosol)
   Genes: FNEF8-bin_29_2_CDS_4153

254. 9-methyl-trans-dec-2-enoyl-ACP:NADP+ oxidoreductase (A-specific), EC 1.3.1.0
   NADPH + H+ + 9-methyl-trans-dec-2-enoyl-ACP -> NADP + 9-methyl-decanoyl-ACP  (cytosol)
   Genes: FNEF8-bin_29_2_CDS_4170

255. 9-methyl-decanoyl-ACP:malonyl-[acyl-carrier-protein] C-acyltransferase (decarboxylating), EC 2.3.1.0
   H+ + Malonyl-acyl-carrierprotein- + 9-methyl-decanoyl-ACP -> CO2 + ACP + 11-methyl-3-oxo-dodecanoyl-ACP  (cytosol)
   Genes: (FNEF8-bin_29_2_CDS_4373 or FNEF8-bin_29_2_CDS_3784) and FNEF8-bin_29_2_CDS_4375

256. 11-methyl-3-oxo-dodecanoyl-ACP:NADP+ oxidoreductase, EC 1.1.1.0
   NADPH + H+ + 11-methyl-3-oxo-dodecanoyl-ACP <-> NADP + 11-methyl-3-hydroxy-dodecanoyl-ACP  (cytosol)
   Genes: FNEF8-bin_29_2_CDS_2978 or FNEF8-bin_29_2_CDS_3209 or FNEF8-bin_29_2_CDS_4104 or FNEF8-bin_29_2_CDS_3155 or FNEF8-bin_29_2_CDS_3320 or FNEF8-bin_29_2_CDS_3432 or FNEF8-bin_29_2_CDS_2623 or FNEF8-bin_29_2_CDS_4068 or FNEF8-bin_29_2_CDS_3561 or FNEF8-bin_29_2_CDS_4150 or FNEF8-bin_29_2_CDS_3256 or FNEF8-bin_29_2_CDS_3160 or FNEF8-bin_29_2_CDS_3253

257. Acetyl-CoA:chloramphenicol O3-acetyltransferase, EC 2.3.1.28
   Acetyl-CoA + Chloramphenicol <-> CoA + Chloramphenicol 3-acetate  (cytosol)
   Genes: FNEF8-bin_29_2_CDS_4518 or FNEF8-bin_29_2_CDS_4115

258. S-Methyl-3-phospho-1-thio-D-glycerate phosphohydrolase, EC 3.1.3.14
   H2O + S-Methyl-3-phospho-1-thio-D-glycerate <-> Phosphate + H+ + S-Methyl-1-thio-D-glycerate  (cytosol)
   Genes: FNEF8-bin_29_2_CDS_3097

259. Lysolecithin 2,3-acylmutase, EC 5.4.1.1
   3-Lysolecithin <-> 2-Lysolecithin  (cytosol)
   Genes: FNEF8-bin_29_2_CDS_2747

260. stearoyl-lipoteichoic acid synthesis (n=24), linked, N-acetylglucosamine substituted, EC 2.7.8.-
   24 UDP-N-acetylglucosamine + Stearoyllipoteichoic acid (n=24), linked, unsubstituted <-> 24 UDP + Stearoyllipoteichoic acid (n=24), linked, N-acetyl-D-glucosamine  (cytosol)
   Genes: FNEF8-bin_29_2_CDS_4484

261. FACOAL150(ISO), EC 6.2.1.3
   ATP + CoA + fa3 -> PPi + AMP + fa3coa  (cytosol)
   Genes: FNEF8-bin_29_2_CDS_2949 or FNEF8-bin_29_2_CDS_4030 or FNEF8-bin_29_2_CDS_4016

262. 3-Hydroxy-2-methylpropanoate:NAD+ oxidoreductase, EC 1.1.1.31
   NAD + 3-Hydroxyisobutyrate <-> NADH + H+ + 3-Oxo-2-methylpropanoate  (cytosol)
   Genes: FNEF8-bin_29_2_CDS_4257

263. 2-Methyl-3-oxopropanoate:NAD+ oxidoreductase (CoA-propanoylating), EC 1.2.1.27
   NAD + CoA + 3-Oxo-2-methylpropanoate <-> NADH + CO2 + Propionyl-CoA  (cytosol)
   Genes: FNEF8-bin_29_2_CDS_3522

264. Dihydrolipoamide:NAD+ oxidoreductase, EC 1.8.1.4
   NAD + Dihydrolipoamide <-> NADH + H+ + Lipoamide  (cytosol)
   Genes: FNEF8-bin_29_2_CDS_4280 or FNEF8-bin_29_2_CDS_3828

265. isohexadecanoyl-lipoteichoic acid synthesis (n=24), linked, N-acetylglucosamine substituted, EC 2.7.8.-
   24 UDP-N-acetylglucosamine + Isohexadecanoyllipoteichoic acid (n=24), linked, unsubstituted <-> 24 UDP + Isohexadecanoyllipoteichoic acid (n=24), linked, N-acetyl-D-glucosamine  (cytosol)
   Genes: FNEF8-bin_29_2_CDS_4484

266. Lysophospholipase L2 (2-acylglycerophosphotidate, n-C14:1), EC 3.1.1.5
   H2O + 2-tetradec-7-enoyl-sn-glycerol 3-phosphate -> 2 H+ + Glycerol-3-phosphate + tetradecenoate  (cytosol)
   Genes: FNEF8-bin_29_2_CDS_3193

267. Undecaprenyl-diphospho-N-acetylmuramoyl-(N-acetylglucosamine)-, EC 6.3.1.2
   ATP + NH3 + Undecaprenyl-diphospho-N-acetylmuramoyl--N-acetylglucosamine-L-ala-D-glu-meso-2-6-diaminopimeloyl-D-ala-D-ala -> ADP + Phosphate + H+ + Undecaprenyl-diphospho-N-acetylmuramoyl-(N-acetylglucosamine)-L-alanyl-D-glutaminyl-meso-2,6-diaminopimeloyl-D-alanyl-D-alanine  (cytosol)
   Genes: FNEF8-bin_29_2_CDS_3255 or FNEF8-bin_29_2_CDS_4285 or FNEF8-bin_29_2_CDS_4287

268. 11-methyl-trans-dodec-2-enoyl-ACP:NADP+ oxidoreductase (A-specific), EC 1.3.1.0
   NADPH + H+ + 11-methyl-trans-dodec-2-enoyl-ACP -> NADP + 11-methyl-dodecanoyl-ACP  (cytosol)
   Genes: FNEF8-bin_29_2_CDS_4170

269. 11-methyl-dodecanoyl-ACP:malonyl-[acyl-carrier-protein] C-acyltransferase (decarboxylating), EC 2.3.1.0
   H+ + Malonyl-acyl-carrierprotein- + 11-methyl-dodecanoyl-ACP -> CO2 + ACP + 13-methyl-3-oxo-tetra-decanoyl-ACP  (cytosol)
   Genes: (FNEF8-bin_29_2_CDS_3784 or FNEF8-bin_29_2_CDS_4373) and FNEF8-bin_29_2_CDS_4375

270. 13-methyl-3-oxo-tetra-decanoyl-ACP:NADP+ oxidoreductase, EC 1.1.1.0
   NADPH + H+ + 13-methyl-3-oxo-tetra-decanoyl-ACP <-> NADP + 13-methyl-3-hydroxy-tetra-decanoyl-ACP  (cytosol)
   Genes: FNEF8-bin_29_2_CDS_2623 or FNEF8-bin_29_2_CDS_4068 or FNEF8-bin_29_2_CDS_3561 or FNEF8-bin_29_2_CDS_4150 or FNEF8-bin_29_2_CDS_3256 or FNEF8-bin_29_2_CDS_3160 or FNEF8-bin_29_2_CDS_3253 or FNEF8-bin_29_2_CDS_2978 or FNEF8-bin_29_2_CDS_3209 or FNEF8-bin_29_2_CDS_3155 or FNEF8-bin_29_2_CDS_4104 or FNEF8-bin_29_2_CDS_3320 or FNEF8-bin_29_2_CDS_3432

271. 7-methyl-trans-oct-2-enoyl-ACP:NADP+ oxidoreductase (A-specific), EC 1.3.1.0
   NADPH + H+ + 7-methyl-trans-oct-2-enoyl-ACP -> NADP + 7-methyl-octanoyl-ACP  (cytosol)
   Genes: FNEF8-bin_29_2_CDS_4170

272. 7-methyl-octanoyl-ACP:malonyl-[acyl-carrier-protein] C-acyltransferase (decarboxylating), EC 2.3.1.0
   H+ + Malonyl-acyl-carrierprotein- + 7-methyl-octanoyl-ACP -> CO2 + ACP + 9-methyl-3-oxo-decanoyl-ACP  (cytosol)
   Genes: FNEF8-bin_29_2_CDS_4375 and (FNEF8-bin_29_2_CDS_4373 or FNEF8-bin_29_2_CDS_3784)

273. 9-methyl-3-oxo-decanoyl-ACP:NADP+ oxidoreductase, EC 1.1.1.0
   NADPH + H+ + 9-methyl-3-oxo-decanoyl-ACP <-> NADP + 9-methyl-3-hydroxy-decanoyl-ACP  (cytosol)
   Genes: FNEF8-bin_29_2_CDS_4150 or FNEF8-bin_29_2_CDS_3561 or FNEF8-bin_29_2_CDS_4068 or FNEF8-bin_29_2_CDS_2623 or FNEF8-bin_29_2_CDS_3253 or FNEF8-bin_29_2_CDS_3160 or FNEF8-bin_29_2_CDS_3256 or FNEF8-bin_29_2_CDS_4104 or FNEF8-bin_29_2_CDS_3155 or FNEF8-bin_29_2_CDS_3320 or FNEF8-bin_29_2_CDS_2978 or FNEF8-bin_29_2_CDS_3209 or FNEF8-bin_29_2_CDS_3432

274. rxn03931, EC 3.7.1.-
   H2O + DKDI -> H+ + DKH  (cytosol)
   Genes: FNEF8-bin_29_2_CDS_3516

275. ATP:5-dehydro-2-deoxy-D-gluconate 6-phosphotransferase
   ATP + DKH <-> ADP + H+ + DKHP  (cytosol)
   Genes: FNEF8-bin_29_2_CDS_3519 and FNEF8-bin_29_2_CDS_3517

276. Peptidoglycan subunit synthesis
   Undecaprenyl-diphospho-N-acetylmuramoyl--N-acetylglucosamine-L-ala-D-glu-meso-2-6-diaminopimeloyl-D-ala-D-ala + Peptidoglycan polymer (n-1 subunits) <-> Bactoprenyl diphosphate + Peptidoglycan polymer (n subunits)  (cytosol)
   Genes: FNEF8-bin_29_2_CDS_3885

277. 13-methyl-trans-tetra-dec-2-enoyl-ACP:NADP+ oxidoreductase (A-specific), EC 1.3.1.0
   NADPH + H+ + 13-methyl-trans-tetra-dec-2-enoyl-ACP -> NADP + 13-methyl-tetra-decanoyl-ACP  (cytosol)
   Genes: FNEF8-bin_29_2_CDS_4170

278. 13-methyl-tetra-decanoyl-ACP:malonyl-[acyl-carrier-protein] C-acyltransferase (decarboxylating), EC 2.3.1.0
   H+ + Malonyl-acyl-carrierprotein- + 13-methyl-tetra-decanoyl-ACP -> CO2 + ACP + 15-methyl-3-oxo-hexa-decanoyl-ACP  (cytosol)
   Genes: (FNEF8-bin_29_2_CDS_3784 or FNEF8-bin_29_2_CDS_4373) and FNEF8-bin_29_2_CDS_4375

279. 15-methyl-3-oxo-hexa-decanoyl-ACP:NADP+ oxidoreductase, EC 1.1.1.0
   NADPH + H+ + 15-methyl-3-oxo-hexa-decanoyl-ACP <-> NADP + 15-methyl-3-hydroxy-hexa-decanoyl-ACP  (cytosol)
   Genes: FNEF8-bin_29_2_CDS_3432 or FNEF8-bin_29_2_CDS_3209 or FNEF8-bin_29_2_CDS_2978 or FNEF8-bin_29_2_CDS_4104 or FNEF8-bin_29_2_CDS_3155 or FNEF8-bin_29_2_CDS_3320 or FNEF8-bin_29_2_CDS_3256 or FNEF8-bin_29_2_CDS_3160 or FNEF8-bin_29_2_CDS_3253 or FNEF8-bin_29_2_CDS_2623 or FNEF8-bin_29_2_CDS_3561 or FNEF8-bin_29_2_CDS_4068 or FNEF8-bin_29_2_CDS_4150

280. adenylate kinase (Inorganic triphosphate)
   AMP + Triphosphate <-> ADP + PPi  (cytosol)
   Genes: FNEF8-bin_29_2_CDS_2758

281. S Adenosyl L methionine unsaturated phospholipid methyltransferase methenylating, EC 2.1.1.16
   S-Adenosyl-L-methionine + Phospholipid olefinic fatty acid <-> S-Adenosyl-homocysteine + H+ + Phospholipid methylene fatty acid  (cytosol)
   Genes: FNEF8-bin_29_2_CDS_866 or FNEF8-bin_29_2_CDS_2797 or FNEF8-bin_29_2_CDS_4111

282. Nomega Nomega dimethyl L arginine dimethylamidohydrolase, EC 3.5.3.18
   H2O + NG,NG-Dimethyl-L-arginine -> Citrulline + (CH3)2NH  (cytosol)
   Genes: FNEF8-bin_29_2_CDS_2708 or FNEF8-bin_29_2_CDS_3140

283. Acetamide amidohydrolase, EC 3.5.1.4
   H2O + Acetamide -> NH3 + Acetate  (cytosol)
   Genes: FNEF8-bin_29_2_CDS_4750

284. O3-Acetyl-L-serine acetate-lyase (adding 3,4-dihydroxypyridin-1-yl), EC 2.5.1.52
   O-Acetyl-L-serine + 3,4-Dihydroxypyridine <-> Acetate + 2 H+ + 3-(3,4-Dihydroxypyridin-1-yl)-L-alanine  (cytosol)
   Genes: FNEF8-bin_29_2_CDS_3819

285. myristoyl-lipoteichoic acid synthesis (n=24), linked, N-acetylglucosamine substituted, EC 2.7.8.-
   24 UDP-N-acetylglucosamine + Myristoyllipoteichoic acid (n=24), linked, unsubstituted <-> 24 UDP + Myristoyllipoteichoic acid (n=24), linked, N-acetyl-D-glucosamine  (cytosol)
   Genes: FNEF8-bin_29_2_CDS_4484

286. Ferredoxin:NADP+ oxidoreductase, EC 1.18.1.2
   NADP + H+ + Reducedferredoxin <-> NADPH + Oxidizedferredoxin  (cytosol)
   Genes: FNEF8-bin_29_2_CDS_3310 or FNEF8-bin_29_2_CDS_3501

287. 2-Methylpropanoyl-CoA:oxygen 2,3-oxidoreductase, EC 1.3.99.2
   O2 + 2 Isobutyryl-CoA -> 2 H2O + 2 Methacrylyl-CoA  (cytosol)
   Genes: FNEF8-bin_29_2_CDS_4082

288. isotetradecanoyl-lipoteichoic acid synthesis (n=24), linked, N-acetylglucosamine substituted, EC 2.7.8.-
   24 UDP-N-acetylglucosamine + Isotetradecanoyllipoteichoic acid (n=24), linked, unsubstituted <-> 24 UDP + Isotetradecanoyllipoteichoic acid (n=24), linked, N-acetyl-D-glucosamine  (cytosol)
   Genes: FNEF8-bin_29_2_CDS_4484

289. palmitoyl-1-acylglycerol-3-phosphate O-acyltransferase, EC 2.3.1.51
   Palmitoyl-CoA + 1-hexadecanoyl-sn-glycerol 3-phosphate -> CoA + 1,2-dihexadecanoyl-sn-glycerol 3-phosphate  (cytosol)
   Genes: FNEF8-bin_29_2_CDS_4777

290. Malonyl-CoA:anthranilate N-malonyltransferase, EC 2.3.1.113
   Malonyl-CoA + Anthranilate <-> CoA + N-Malonylanthranilate  (cytosol)
   Genes: FNEF8-bin_29_2_CDS_3458

291. L-Serine hydro-lyase (adding homocysteine), EC 4.2.1.22
   L-Serine + Homocysteine <-> H2O + Cystathionine  (cytosol)
   Genes: FNEF8-bin_29_2_CDS_3355 or FNEF8-bin_29_2_CDS_3355

292. Cystathionine L-homocysteine-lyase (deaminating), EC 4.4.1.8
   H2O + Cystathionine -> NH3 + Pyruvate + Homocysteine  (cytosol)
   Genes: FNEF8-bin_29_2_CDS_3930

293. O3 acetyl L serine thiosulfate 2 amino 2 carboxyethyltransferase reducing L cysteine forming, EC 2.5.1.47, 2.5.1.49
   H2S2O3 + O-Acetyl-L-serine + trdrd -> Acetate + H+ + Sulfite + L-Cysteine + trdox  (cytosol)
   Genes: FNEF8-bin_29_2_CDS_2896

294. peptide-methionine:thioredoxin-disulfide S-oxidoreductase, EC 1.8.4.12
   H2O + trdox + Peptide-L-methionine <-> trdrd + Peptide-L-methionine (R)-S-oxide  (cytosol)
   Genes: FNEF8-bin_29_2_CDS_2591

295. hydrogen peroxide reductase (thioredoxin), EC 1.11.1.-
   H2O2 + trdrd -> 2 H2O + trdox  (cytosol)
   Genes: FNEF8-bin_29_2_CDS_3042 or FNEF8-bin_29_2_CDS_2637

296. biotin-carboxyl-carrier-protein:carbon-dioxide ligase (ADP-forming), EC 6.3.4.14
   ATP + H2CO3 + Holo-[carboxylase] <-> ADP + Phosphate + H+ + Carboxybiotin-carboxyl-carrier protein  (cytosol)
   Genes: FNEF8-bin_29_2_CDS_3827 and FNEF8-bin_29_2_CDS_3827

297. Acetyl-CoA:carbon-dioxide ligase (ADP-forming), EC 6.4.1.2
   Acetyl-CoA + Carboxybiotin-carboxyl-carrier protein -> Malonyl-CoA + Holo-[carboxylase]  (cytosol)
   Genes: FNEF8-bin_29_2_CDS_3822 and FNEF8-bin_29_2_CDS_3822

298. NADH dehydrogenase (menaquinone-8 & 0 protons), EC 1.6.5.3
   NADH + H+ + Menaquinone 8 -> NAD + Menaquinol 8  (cytosol)
   Genes: FNEF8-bin_29_2_CDS_3668

299. fumarate reductase, EC 1.3.99.1
   Fumarate + Menaquinol 8 <-> Succinate + Menaquinone 8  (cytosol)
   Genes: FNEF8-bin_29_2_CDS_3846 or (FNEF8-bin_29_2_CDS_3845 and FNEF8-bin_29_2_CDS_3844) or (FNEF8-bin_29_2_CDS_3846 and FNEF8-bin_29_2_CDS_3847)

300. fumarate reductase, EC 1.3.99.1
   Fumarate + 2-Demethylmenaquinol 8 <-> Succinate + 2-Demethylmenaquinone 8  (cytosol)
   Genes: FNEF8-bin_29_2_CDS_3846 or (FNEF8-bin_29_2_CDS_3844 and FNEF8-bin_29_2_CDS_3845) or (FNEF8-bin_29_2_CDS_3847 and FNEF8-bin_29_2_CDS_3846)

301. quinone_reductase, EC 1.6.5.2, 1.6.5.3
   NADH + H+ + 2-Demethylmenaquinone 8 -> NAD + 2-Demethylmenaquinol 8  (cytosol)
   Genes: FNEF8-bin_29_2_CDS_3668

302. Malate dehydrogenase (menaquinone 8 as acceptor), EC 1.1.99.16
   L-Malate + Menaquinone 8 -> Oxaloacetate + Menaquinol 8  (cytosol)
   Genes: FNEF8-bin_29_2_CDS_3889

303. L-Lactate dehydrogenase (menaquinone), EC 1.1.2.3
   L-Lactate + Menaquinone 8 -> Pyruvate + Menaquinol 8  (cytosol)
   Genes: FNEF8-bin_29_2_CDS_4564 or FNEF8-bin_29_2_CDS_4090